A KEGG organism pathway
Organism: Corynebacterium pseudotuberculosis CIP 52.97 (Prokaryotes > Bacteria > Actinomycetota > Corynebacterium)
Derived from the reference map by orthology, which does not show that the pathway is active here.

[Reactions]
* GM4 => Galactosylceramide. Galactosylceramide + N-Acetylneuraminate <=> GM4 + H2O (R04018, EC 3.2.1.18). Catalysed by sialidase-1: CPCIP5297_02105.
* GM3 => Lactosylceramide. Lactosylceramide + N-Acetylneuraminate <=> GM3 + H2O (R03491, EC 3.2.1.18). Catalysed by sialidase-1: CPCIP5297_02105.

The pathway described above: Sphingolipid metabolism - Corynebacterium pseudotuberculosis CIP 52.97
KEGG pathway coi00600
Class: Metabolism > Lipid metabolism
